AGORA 1.03 Mycobacterium avium subsp. avium ATCC 25291: Glycolysis/gluconeogenesis
Organism: Mycobacterium avium subsp. avium ATCC 25291
31 reactions and 51 genes.

- ethanol + NAD+ <-> acetaldehyde + H+ + NADH in the cytosol. alcohol dehydrogenase (ethanol) (EC 1.1.1.1, 1.1.1.71), encoded by (g.2261.peg.552 or g.2261.peg.4095 or g.2261.peg.1857 or g.2261.peg.2265 or g.2261.peg.3799 or g.2261.peg.4 or g.2261.peg.1543 or g.2261.peg.3225) or (g.2261.peg.1857 or g.2261.peg.4095 or g.2261.peg.552 or g.2261.peg.3225 or g.2261.peg.4 or g.2261.peg.1543 or g.2261.peg.2265 or g.2261.peg.3799).
- acetaldehyde + H2O + NAD+ -> acetate + 2 H+ + NADH in the cytosol. Aldehyde Dehydrogenase (Acetaldehyde, NAD) (EC 1.2.1.3, 1.2.1.5), encoded by g.2261.peg.566 or g.2261.peg.1216 or g.2261.peg.2240 or g.2261.peg.678 or g.2261.peg.3516 or g.2261.peg.2208 or g.2261.peg.4546 or g.2261.peg.3953 or g.2261.peg.861 or g.2261.peg.4340 or g.2261.peg.3893.
- acetate + ATP + CoA -> Acetyl-CoA + AMP + Diphosphate in the cytosol. Acetyl Coenzyme A Synthetase (EC 6.2.1.1), encoded by g.2261.peg.3784.
- acetaldehyde + Thiamine diphosphate <-> Hydroxy ethyl Thiamin diphosphate in the cytosol. Thiamin diphosphate carboxylase, encoded by g.2261.peg.4588 or g.2261.peg.4588.
- D-Glycerate 2-phosphate <-> H2O + Phosphoenolpyruvate in the cytosol. Enolase (EC 4.2.1.11), encoded by 553481.3.peg.3347 or 553481.3.peg.969.
- ADP + H+ + Phosphoenolpyruvate -> ATP + pyruvate in the cytosol. Pyruvate Kinase (EC 2.7.1.40), encoded by g.2261.peg.1142.
- (S)-lactate + NAD+ <-> H+ + NADH + pyruvate in the cytosol. L-Lactate Dehydrogenase (EC 1.1.1.27), encoded by g.2261.peg.1039 or g.2261.peg.1039.
- ATP + phosphate + pyruvate -> AMP + H+ + Phosphoenolpyruvate + Diphosphate in the cytosol. Pyruvate,phosphate dikinase. (EC 2.7.9.1), encoded by g.2261.peg.588.
- ATP + H2O + pyruvate -> AMP + 2 H+ + Phosphoenolpyruvate + phosphate in the cytosol. phosphoenolpyruvate synthase (EC 2.7.9.2), encoded by g.2261.peg.1954 or g.2261.peg.1625 or g.2261.peg.1139.
- ATP + D-Fructose 1-phosphate -> ADP + D-Fructose 1,6-bisphosphate + H+ in the cytosol. fructose-1-phosphate kinase (EC 2.7.1.56), encoded by g.2261.peg.3478.
- D-Fructose 1,6-bisphosphate <-> Dihydroxyacetone phosphate + Glyceraldehyde 3-phosphate in the cytosol. Fructose-Bisphosphate Aldolase (EC 4.1.2.13), encoded by 553481.3.peg.4571.
- Dihydroxyacetone phosphate <-> Glyceraldehyde 3-phosphate in the cytosol. Triose-Phosphate Isomerase (EC 5.3.1.1), encoded by 553481.3.peg.2752.
- Glyceraldehyde 3-phosphate + NAD+ + phosphate <-> 3-Phospho-D-glyceroyl phosphate + H+ + NADH in the cytosol. Glyceraldehyde-3-Phosphate Dehydrogenase (EC 1.2.1.12, 1.2.1.59), encoded by 553481.3.peg.2754.
- 3-Phospho-D-glyceroyl phosphate + H2O -> 3-Phospho-D-glycerate + H+ + phosphate in the cytosol. Acylphosphatase (EC 3.6.1.7), encoded by g.2261.peg.2936.
- 3-Phospho-D-glycerate + ATP <-> 3-Phospho-D-glyceroyl phosphate + ADP in the cytosol. Phosphoglycerate Kinase (EC 2.7.2.3), encoded by 553481.3.peg.2753.
- 3-Phospho-D-glyceroyl phosphate <-> 2,3-bisphosphonato-D-glycerate(5-) + H+ in the cytosol. Diphosphoglyceromutase (EC 5.4.2.4), encoded by g.2261.peg.2793.
- Glyceraldehyde 3-phosphate + NADP+ + phosphate <-> 3-Phospho-D-glyceroyl phosphate + H+ + NADPH in the cytosol. D-Glyceraldehyde-3-phosphate:NADP+ oxidoreductase(phosphorylating), encoded by g.2261.peg.3258.
- D-Glycerate 2-phosphate <-> 3-Phospho-D-glycerate in the cytosol. Phosphoglycerate Mutase (EC 5.4.2.1, 5.4.2.11, 5.4.2.12), encoded by 553481.3.peg.4059.
- D-Fructose 1,6-bisphosphate + H2O -> D-Fructose 6-phosphate + phosphate in the cytosol. Fructose-Bisphosphatase (EC 3.1.3.11), encoded by 553481.3.peg.1058.
- beta-D-glucose 6-phosphate <-> D-Fructose 6-phosphate in the cytosol. beta-D-Glucose 6-phosphate ketol-isomerase (EC 5.3.1.9), encoded by g.2261.peg.4497.
- ATP + D-Fructose 6-phosphate -> ADP + D-Fructose 1,6-bisphosphate + H+ in the cytosol. Phosphofructokinase (EC 2.7.1.11), encoded by 553481.3.peg.3246.
- D-Glucose 6-phosphate <-> D-Fructose 6-phosphate in the cytosol. Glucose-6-Phosphate Isomerase (EC 5.3.1.9), encoded by 553481.3.peg.895.
- ATP + D-Glucose 1-phosphate + H+ -> ADP alpha-D-glucoside(2-) + Diphosphate in the cytosol. glucose-1-phosphate adenylyltransferase (EC 2.7.7.27), encoded by unknown gene and g.2261.peg.277.
- D-glucose + triphosphate(5-) -> D-Glucose 6-phosphate + H+ + Diphosphate in the cytosol. Polyphosphate glucokinase (EC 2.7.1.63), encoded by 553481.3.peg.2998.
- D-Glucose 6-phosphate <-> beta-D-glucose 6-phosphate in the cytosol. alpha-D-Glucose 6-phosphate ketol-isomerase (EC 5.1.3.15, 5.3.1.9), encoded by g.2261.peg.4497.
- D-Glucose 1-phosphate <-> D-Glucose 6-phosphate in the cytosol. Phosphoglucomutase (EC 5.4.2.2, 5.4.2.5, 5.4.2.8), encoded by g.2261.peg.2346.
- ATP + D-glucose -> ADP + D-Glucose 6-phosphate + H+ in the cytosol. Hexokinase (D-Glucose:ATP) (EC 2.7.1.1, 2.7.1.2), encoded by 553481.3.peg.3905.
- ATP + beta D-glucose -> ADP + beta-D-glucose 6-phosphate + H+ in the cytosol. ATPD-glucose 6-phosphotransferase, encoded by g.2261.peg.3675.
- dihydrolipoamide + NAD+ -> H+ + lipoamide + NADH in the cytosol. pyruvate dehydrogenase (dihydrolipoamide dehydrogenase), encoded by g.2261.peg.3563 or g.2261.peg.2758.
- GTP + Oxaloacetate -> CO2 + GDP + Phosphoenolpyruvate in the cytosol. Phosphoenolpyruvate Carboxykinase (GTP), encoded by 553481.3.peg.4362.
- ATP + D-Tagatose 6-phosphate -> ADP + H+ + D-Tagatose 1,6-biphosphate in the cytosol. Phosphofructokinase (EC 2.7.1.11, 2.7.1.144, 2.7.1.56), encoded by g.2261.peg.2973 or g.2261.peg.3478.

Genes: g.2261.peg.3784, g.2261.peg.2936, g.2261.peg.552, g.2261.peg.4095, g.2261.peg.1857, g.2261.peg.2265, g.2261.peg.3799, g.2261.peg.4, g.2261.peg.1543, g.2261.peg.3225, g.2261.peg.566, g.2261.peg.1216, g.2261.peg.2240, g.2261.peg.678, g.2261.peg.3516, g.2261.peg.2208, g.2261.peg.4546, g.2261.peg.3953, g.2261.peg.861, g.2261.peg.4340, g.2261.peg.3893, g.2261.peg.2793, 553481.3.peg.3347, 553481.3.peg.969, 553481.3.peg.4571, 553481.3.peg.1058, g.2261.peg.3478, g.2261.peg.4497, 553481.3.peg.2754, g.2261.peg.3258, g.2261.peg.277, 553481.3.peg.2998, 553481.3.peg.3905, g.2261.peg.3675, g.2261.peg.1039, g.2261.peg.3563, g.2261.peg.2758, 553481.3.peg.4362, 553481.3.peg.3246, g.2261.peg.2973, 553481.3.peg.895, 553481.3.peg.2753, 553481.3.peg.4059, g.2261.peg.2346, g.2261.peg.588, g.2261.peg.1954, g.2261.peg.1625, g.2261.peg.1139, g.2261.peg.1142, g.2261.peg.4588, 553481.3.peg.2752